One subsystem of SRR9220105.asm1 (Gibbons-Lab/2021_microbiome_course_data), a genome-scale metabolic model of an organism or community that the file does not name: 284 reactions and 13 genes (part 1 of 2).
The model file names no subsystems; reactions are grouped by the subsystem or pathway that their identifiers have in BiGG, VMH, KEGG or MetaCyc, so a group may be only a fragment of its pathway.

reaction | equation | compartment | EC | gene rule | PMID
(R)-Propane-1,2-diol transport via diffusion (extracellular to periplasm) | (R)-Propane-1,2-diol [extracellular space] <=> (R)-Propane-1,2-diol [periplasm] | several | - | k141_11_123 or k141_401_161 or k141_401_289 or k141_77_266 | -
(S)-Propane-1,2-diol transport via diffusion (extracellular to periplasm) | (S)-Propane-1,2-diol [extracellular space] <=> (S)-Propane-1,2-diol [periplasm] | several | - | k141_11_123 or k141_401_161 or k141_401_289 or k141_77_266 | -
23cAMP transport via diffusion (extracellular to periplasm) | 2',3'-Cyclic AMP [extracellular space] <=> 2',3'-Cyclic AMP [periplasm] | several | - | k141_11_123 or k141_278_264 or k141_401_161 or k141_401_289 or k141_77_266 | -
23cCMP transport via diffusion (extracellular to periplasm) | 2',3'-Cyclic CMP [extracellular space] <=> 2',3'-Cyclic CMP [periplasm] | several | - | k141_11_123 or k141_278_264 or k141_401_161 or k141_401_289 or k141_77_266 | -
23cGMP transport via diffusion (extracellular to periplasm) | 2',3'-Cyclic GMP [extracellular space] <=> 2',3'-Cyclic GMP [periplasm] | several | - | k141_11_123 or k141_278_264 or k141_401_161 or k141_401_289 or k141_77_266 | -
23cUMP transport via diffusion (extracellular to periplasm) | 2',3'-Cyclic UMP [extracellular space] <=> 2',3'-Cyclic UMP [periplasm] | several | - | k141_11_123 or k141_278_264 or k141_401_161 or k141_401_289 or k141_77_266 | -
2,3-diaminopropionate transport via diffusion | 2,3-diaminopropionate [extracellular space] <=> 2,3-diaminopropionate [periplasm] | several | - | k141_11_123 or k141_278_264 or k141_401_161 or k141_401_289 or k141_77_266 | -
Meso-2,6-Diaminoheptanedioate transport via diffusion (extracellular to periplasm) | Meso-2,6-Diaminoheptanedioate [extracellular space] <=> Meso-2,6-Diaminoheptanedioate [periplasm] | several | - | k141_11_123 or k141_278_264 or k141_401_161 or k141_401_289 or k141_77_266 | -
D Glycerate 2 phosphate transport via diffusion extracellular to periplasm | D-Glycerate 2-phosphate [extracellular space] <=> D-Glycerate 2-phosphate [periplasm] | several | - | k141_11_123 or k141_401_161 or k141_401_289 or k141_77_266 | -
Dihydroxyphenylacetaldehyde transport via diffusion (extracellular to periplasm) | 3,4-Dihydroxyphenylacetaldehyde [extracellular space] <=> 3,4-Dihydroxyphenylacetaldehyde [periplasm] | several | - | k141_11_123 or k141_278_264 or k141_401_161 or k141_401_289 or k141_77_266 | -
3AMP transport via diffusion (extracellular to periplasm) | 3 AMP [extracellular space] <=> 3 AMP [periplasm] | several | - | k141_11_123 or k141_278_264 or k141_401_161 or k141_401_289 or k141_77_266 | -
3CMP transport via diffusion (extracellular to periplasm) | 3 CMP [extracellular space] <=> 3 CMP [periplasm] | several | - | k141_11_123 or k141_278_264 or k141_401_161 or k141_401_289 or k141_77_266 | -
3GMP transport via diffusion (extracellular to periplasm) | Guanosine 3 phosphate [extracellular space] <=> Guanosine 3 phosphate [periplasm] | several | - | k141_11_123 or k141_278_264 or k141_401_161 or k141_401_289 or k141_77_266 | -
LalaDgluMdap (tripeptide) transport via diffusion (extracellular to periplasm) | L-alanine-D-glutamate-meso-2,6-diaminoheptanedioate [extracellular space] <=> L-alanine-D-glutamate-meso-2,6-diaminoheptanedioate [periplasm] | several | - | k141_11_123 or k141_278_264 or k141_401_161 or k141_401_289 or k141_77_266 | -
3 Phospho D glycerate transport via diffusion extracellular to periplasm | 3-Phospho-D-glycerate [extracellular space] <=> 3-Phospho-D-glycerate [periplasm] | several | - | k141_11_123 or k141_401_161 or k141_401_289 or k141_77_266 | -
3UMP transport via diffusion (extracellular to periplasm) | 3 UMP [extracellular space] <=> 3 UMP [periplasm] | several | - | k141_11_123 or k141_278_264 or k141_401_161 or k141_401_289 or k141_77_266 | -
3 hydroxyphenylacetic acid transport via diffusion extracellular to periplasm | 3 Hydroxyphenylacetic acid C8H8O3 [extracellular space] <=> 3 Hydroxyphenylacetic acid C8H8O3 [periplasm] | several | - | k141_11_123 or k141_401_161 or k141_401_289 or k141_77_266 | -
4-hydroxyphenylacetaldehyde transport via diffusion (extracellular to periplasm) | 4-Hydroxyphenylacetaldehyde [extracellular space] <=> 4-Hydroxyphenylacetaldehyde [periplasm] | several | - | k141_11_123 or k141_278_264 or k141_401_161 or k141_401_289 or k141_77_266 | -
LalaDgluMdapDala (pentapeptide) transport via diffusion (extracellular to periplasm) | L-alanine-D-glutamate-meso-2,6-diaminoheptanedioate-D-alanine [extracellular space] <=> L-alanine-D-glutamate-meso-2,6-diaminoheptanedioate-D-alanine [periplasm] | several | - | k141_11_123 or k141_278_264 or k141_401_161 or k141_401_289 or k141_77_266 | -
4 hydroxyphenylacetate transport via diffusion extracellular to periplasm | 4 Hydroxyphenylacetic acid C8H8O3 [extracellular space] <=> 4 Hydroxyphenylacetic acid C8H8O3 [periplasm] | several | - | k141_11_123 or k141_401_161 or k141_401_289 or k141_77_266 | -
5-Dehydro-D-gluconate transport via diffusion (extracellular to periplasm) | 5-Dehydro-D-gluconate [extracellular space] <=> 5-Dehydro-D-gluconate [periplasm] | several | - | k141_11_123 or k141_278_264 or k141_401_161 or k141_401_289 or k141_77_266 | -
5-Methylthio-D-ribose transport via proton diffusion (extracellular to periplasm) | 5-Methylthio-D-ribose [extracellular space] <=> 5-Methylthio-D-ribose [periplasm] | several | - | k141_11_123 or k141_401_161 or k141_401_289 or k141_77_266 | -
4-aminobutyrate transport via diffusion (extracellular to periplasm) | 4-Aminobutanoate [extracellular space] <=> 4-Aminobutanoate [periplasm] | several | - | k141_11_123 or k141_278_264 or k141_401_161 or k141_401_289 or k141_77_266 | -
Acetoacetate transport via diffusion (extracellular to periplasm) | Acetoacetate [extracellular space] <=> Acetoacetate [periplasm] | several | - | k141_11_123 or k141_401_161 or k141_401_289 or k141_77_266 | -
Acetaldehyde transport via diffusion (extracellular to periplasm) | Acetaldehyde [extracellular space] <=> Acetaldehyde [periplasm] | several | - | k141_11_123 or k141_278_264 or k141_401_161 or k141_401_289 or k141_77_266 | -
N-acetyl-D-galactosamine 1-phosphate transport via diffusion (extracellular to periplasm) | N-Acetyl-D-galactosamine 1-phosphate [extracellular space] <=> N-Acetyl-D-galactosamine 1-phosphate [periplasm] | several | - | k141_11_123 or k141_278_264 or k141_401_161 or k141_401_289 or k141_77_266 | -
N-acetyl-D-galactosamine transport via diffusion (extracellular to periplasm) | N-Acetyl-D-galactosamine [extracellular space] <=> N-Acetyl-D-galactosamine [periplasm] | several | - | k141_11_123 or k141_278_264 or k141_401_161 or k141_401_289 or k141_77_266 | -
N-acetyl-D-glucosamine 1-phosphate transport via diffusion (extracellular to periplasm) | N-Acetyl-D-glucosamine 1-phosphate [extracellular space] <=> N-Acetyl-D-glucosamine 1-phosphate [periplasm] | several | - | k141_11_123 or k141_278_264 or k141_401_161 or k141_401_289 or k141_77_266 | -
N-Acetyl-D-glucosamine transport via diffusion (extracellular to periplasm) | N-Acetyl-D-glucosamine [extracellular space] <=> N-Acetyl-D-glucosamine [periplasm] | several | - | k141_11_123 or k141_278_264 or k141_401_161 or k141_401_289 or k141_77_266 | -
N-acetyl-D-mannosamine transport via diffusion (extracellular to periplasm) | N-Acetyl-D-mannosamine [extracellular space] <=> N-Acetyl-D-mannosamine [periplasm] | several | - | k141_11_123 or k141_278_264 or k141_401_161 or k141_401_289 or k141_77_266 | -
N-acetylmuramate transport via diffusion (extracellular to periplasm) | N-Acetylmuramate [extracellular space] => N-Acetylmuramate [periplasm] | several | - | k141_11_123 or k141_278_264 or k141_401_161 or k141_401_289 or k141_77_266 | -
Cisaconitat transport via diffusion extracellular to periplasm | Cis-Aconitate [extracellular space] <=> Cis-Aconitate [periplasm] | several | - | k141_11_123 or k141_401_161 or k141_401_289 or k141_77_266 | -
O-Acetyl-L-serine transport via diffusion (extracellular to periplasm) | O-Acetyl-L-serine [extracellular space] <=> O-Acetyl-L-serine [periplasm] | several | - | k141_11_123 or k141_278_264 or k141_401_161 or k141_401_289 or k141_77_266 | -
Acetate transport via diffusion (extracellular to periplasm) | Acetate [extracellular space] <=> Acetate [periplasm] | several | - | k141_11_123 or k141_278_264 or k141_401_161 or k141_401_289 or k141_77_266 | -
Adenine transport via diffusion (extracellular to periplasm) | Adenine [extracellular space] <=> Adenine [periplasm] | several | - | k141_11_123 or k141_278_264 or k141_401_161 or k141_401_289 or k141_77_266 | -
AEP transport via diffusion extracellular to periplasm | 2-Aminoethylphosphonate [extracellular space] <=> 2-Aminoethylphosphonate [periplasm] | several | - | k141_11_123 or k141_401_161 or k141_401_289 or k141_77_266 | -
Agmatine transport via diffusion (extracellular to periplasm) | Agmatine [extracellular space] <=> Agmatine [periplasm] | several | - | k141_11_123 or k141_278_264 or k141_401_161 or k141_401_289 or k141_77_266 | -
Aminoimidazole riboside transport via diffusion extracellular to periplasm | Aminoimidazole-riboside [extracellular space] <=> Aminoimidazole-riboside [periplasm] | several | - | k141_11_123 or k141_401_161 or k141_401_289 or k141_77_266 | -
Alpha-ketoglutarate transport via diffusion (extracellular to periplasm) | 2-Oxoglutarate [extracellular space] <=> 2-Oxoglutarate [periplasm] | several | - | k141_11_123 or k141_278_264 or k141_401_161 or k141_401_289 or k141_77_266 | -
D-alanyl-D-alanine (DalaDala) transport via diffusion (extracellular to periplasm) | D-Alanyl-D-alanine [extracellular space] <=> D-Alanyl-D-alanine [periplasm] | several | - | k141_11_123 or k141_278_264 or k141_401_161 or k141_401_289 or k141_77_266 | -
L-alanine transport via diffusion (extracellular to periplasm) | L-Alanine [extracellular space] <=> L-Alanine [periplasm] | several | - | k141_11_123 or k141_278_264 or k141_401_161 or k141_401_289 or k141_77_266 | -
Allantoin transport via diffusion (extracellular to periplasm) | Allantoin [extracellular space] <=> Allantoin [periplasm] | several | - | k141_11_123 or k141_401_161 or k141_401_289 or k141_77_266 | -
Allose transport via diffusion (extracellular to periplasm) | D-Allose [extracellular space] <=> D-Allose [periplasm] | several | - | k141_11_123 or k141_278_264 or k141_401_161 or k141_401_289 or k141_77_266 | -
AMP transport via diffusion (extracellular to periplasm) | AMP [extracellular space] <=> AMP [periplasm] | several | - | k141_11_123 or k141_278_264 or k141_401_161 or k141_401_289 or k141_77_266 | -
GlcNAc-anhMurNAc transport via diffusion (extracellular to periplasm) | N-Acetyl-D-glucosamine(anhydrous)N-Acetylmuramic acid [extracellular space] <=> N-Acetyl-D-glucosamine(anhydrous)N-Acetylmuramic acid [periplasm] | several | - | k141_11_123 or k141_278_264 or k141_401_161 or k141_401_289 or k141_77_266 | -
Arbutin transport via diffusion (extracellular to periplasm) | Arbutin [extracellular space] => Arbutin [periplasm] | several | - | k141_11_123 or k141_401_161 or k141_401_289 or k141_77_266 | -
L-arabinose transport via diffusion (extracellular to periplasm) | L-Arabinose [extracellular space] <=> L-Arabinose [periplasm] | several | - | k141_11_123 or k141_278_264 or k141_401_161 or k141_401_289 or k141_77_266 | -
L-arginine transport via diffusion (extracellular to periplasm) | L-Arginine [extracellular space] <=> L-Arginine [periplasm] | several | - | k141_11_123 or k141_278_264 or k141_401_161 or k141_401_289 or k141_77_266 | -
L-ascorbate transport via diffusion (extracellular to periplasm) | L-Ascorbate [extracellular space] <=> L-Ascorbate [periplasm] | several | - | k141_11_123 or k141_278_264 or k141_401_161 or k141_401_289 or k141_77_266 | -
L-asparagine transport via diffusion (extracellular to periplasm) | L-Asparagine [extracellular space] <=> L-Asparagine [periplasm] | several | - | k141_11_123 or k141_278_264 or k141_401_161 or k141_401_289 or k141_77_266 | -
Arsenite transport via diffusion (extracellular to periplasm) | Arsenite [extracellular space] <=> Arsenite [periplasm] | several | - | k141_11_123 or k141_278_264 or k141_401_161 or k141_401_289 or k141_77_266 | -
L-aspartate transport via diffusion (extracellular to periplasm) | L-Aspartate [extracellular space] <=> L-Aspartate [periplasm] | several | - | k141_11_123 or k141_278_264 or k141_401_161 or k141_401_289 or k141_77_266 | -
Beta-alanine transport via diffusion (extracellular to periplasm) | Beta-Alanine [extracellular space] <=> Beta-Alanine [periplasm] | several | - | k141_11_123 or k141_278_264 or k141_401_161 or k141_401_289 or k141_77_266 | -
Butanesulfonate transport via diffusion (extracellular to periplasm) | Butanesulfonate [extracellular space] <=> Butanesulfonate [periplasm] | several | - | k141_11_123 or k141_278_264 or k141_401_161 or k141_401_289 or k141_77_266 | -
Butyrate transport via diffusion (extracellular to periplasm) | Butyrate (n-C4:0) [extracellular space] <=> Butyrate (n-C4:0) [periplasm] | several | - | k141_11_123 or k141_278_264 or k141_401_161 or k141_401_289 or k141_77_266 | -
Calcium (Ca+2) transport via diffusion (extracellular to periplasm) | Calcium [extracellular space] <=> Calcium [periplasm] | several | 3.6.3.8 | k141_11_123 or k141_278_264 or k141_401_161 or k141_401_289 or k141_77_266 | -
Cadmium (Cd+2) transport via diffusion (extracellular to periplasm) | Cadmium [extracellular space] <=> Cadmium [periplasm] | several | - | k141_11_123 or k141_278_264 or k141_401_161 or k141_401_289 or k141_77_266 | -
L-Cysteinylglycine transport via diffusion (extracellular to periplasm) | Cys Gly [extracellular space] <=> Cys Gly [periplasm] | several | - | k141_11_123 or k141_278_264 or k141_401_161 or k141_401_289 or k141_77_266 | -
Choline transport via diffusion (extracellular to periplasm) | Choline [extracellular space] <=> Choline [periplasm] | several | - | k141_11_123 or k141_278_264 or k141_401_161 or k141_401_289 or k141_77_266 | -
Chitobiose transport via diffusion (extracellular to periplasm) | N,N'-diacetylchitobiose [extracellular space] <=> N,N'-diacetylchitobiose [periplasm] | several | - | k141_11_123 or k141_401_161 or k141_401_289 or k141_77_266 or k141_81_120 | -
Citrate transport via diffusion (extracellular to periplasm) | Citrate [extracellular space] <=> Citrate [periplasm] | several | - | k141_11_123 or k141_401_161 or k141_401_289 or k141_77_266 | -
Cellobiose transport transport via diffusion extracellular to periplasm | Cellobiose [extracellular space] <=> Cellobiose [periplasm] | several | - | k141_11_123 or k141_401_161 or k141_401_289 or k141_77_266 | -
Chloride (Cl-1) transport via diffusion (extracellular to periplasm) | Chloride [extracellular space] <=> Chloride [periplasm] | several | - | k141_11_123 or k141_278_264 or k141_401_161 or k141_401_289 or k141_77_266 | -
CMP transport via diffusion (extracellular to periplasm) | CMP [extracellular space] <=> CMP [periplasm] | several | - | k141_11_123 or k141_278_264 or k141_401_161 or k141_401_289 or k141_77_266 | -
Chloramphenicol transport via diffusion (extracellular to periplasm) | Chloramphenicol [extracellular space] <=> Chloramphenicol [periplasm] | several | - | k141_11_123 or k141_401_161 or k141_401_289 or k141_77_266 | -
CO2 transport via diffusion (extracellular to periplasm) | CO2 [extracellular space] <=> CO2 [periplasm] | several | - | k141_11_123 or k141_278_264 or k141_401_161 or k141_401_289 or k141_77_266 (can also be spontaneous) | -
Cobalt (Co+2) transport via diffusion (extracellular to periplasm) | Co2+ [extracellular space] <=> Co2+ [periplasm] | several | - | k141_11_123 or k141_278_264 or k141_401_161 or k141_401_289 or k141_77_266 | -
L-carnitine transport via diffusion (extracellular to periplasm) | L-Carnitine [extracellular space] <=> L-Carnitine [periplasm] | several | - | k141_11_123 or k141_278_264 or k141_401_161 or k141_401_289 or k141_77_266 | -
Cytosine transport via diffusion (extracellular to periplasm) | Cytosine [extracellular space] <=> Cytosine [periplasm] | several | - | k141_11_123 or k141_278_264 or k141_401_161 or k141_401_289 or k141_77_266 | -
Copper (Cu+2) transport via diffusion (extracellular to periplasm) | Copper [extracellular space] <=> Copper [periplasm] | several | - | k141_11_123 or k141_278_264 or k141_401_161 or k141_401_289 or k141_77_266 | -
Copper (Cu+1) transport via diffusion (extracellular to periplasm) | Cu+ [extracellular space] <=> Cu+ [periplasm] | several | - | k141_11_123 or k141_278_264 or k141_401_161 or k141_401_289 or k141_77_266 | -
Cyanide transport via diffusion (extracellular to periplasm) | Hydrogen cyanide [extracellular space] <=> Hydrogen cyanide [periplasm] | several | - | k141_11_123 or k141_278_264 or k141_401_161 or k141_401_289 or k141_77_266 | -
Cyanate transport via diffusion (extracellular to periplasm) | Cyanate [extracellular space] <=> Cyanate [periplasm] | several | - | k141_11_123 or k141_278_264 or k141_401_161 or k141_401_289 or k141_77_266 | -
D-cysteine transport via diffusion (extracellular to periplasm) | D-Cysteine [extracellular space] <=> D-Cysteine [periplasm] | several | - | k141_11_123 or k141_278_264 or k141_401_161 or k141_401_289 or k141_77_266 | -
L-cysteine transport via diffusion (extracellular to periplasm) | L-Cysteine [extracellular space] <=> L-Cysteine [periplasm] | several | - | k141_11_123 or k141_278_264 or k141_401_161 or k141_401_289 or k141_77_266 | -
Cytidine transport via diffusion (extracellular to periplasm) | Cytidine [extracellular space] <=> Cytidine [periplasm] | several | - | k141_11_123 or k141_278_264 or k141_401_161 or k141_401_289 or k141_77_266 | -
D-Alanine transport via diffusion (extracellular to periplasm) | D-Alanine [extracellular space] <=> D-Alanine [periplasm] | several | - | k141_11_123 or k141_278_264 or k141_401_161 or k141_401_289 or k141_77_266 | -
DAMP transport via diffusion (extracellular to periplasm) | DAMP [extracellular space] <=> DAMP [periplasm] | several | - | k141_11_123 or k141_278_264 or k141_401_161 or k141_401_289 or k141_77_266 | -
1,5-Diaminopentane transport via diffusion (extracellular to periplasm) | 1,5-Diaminopentane [extracellular space] <=> 1,5-Diaminopentane [periplasm] | several | - | k141_11_123 or k141_278_264 or k141_401_161 or k141_401_289 or k141_77_266 | -
D-arabinose transport via diffusion (extracellular to periplasm) | D Arabinose [extracellular space] <=> D Arabinose [periplasm] | several | - | k141_11_123 or k141_401_161 or k141_401_289 or k141_77_266 | -
Decanoate transport via diffusion (extracellular to periplasm) | Decanoate (n-C10:0) [extracellular space] <=> Decanoate (n-C10:0) [periplasm] | several | - | k141_11_123 or k141_278_264 or k141_401_161 or k141_401_289 or k141_77_266 | -
DCMP transport via diffusion (extracellular to periplasm) | DCMP [extracellular space] <=> DCMP [periplasm] | several | - | k141_11_123 or k141_278_264 or k141_401_161 or k141_401_289 or k141_77_266 | -
2-dehydro-3-deoxy-D-gluconate transport via diffusion (extracellular to periplasm) | 2-Dehydro-3-deoxy-D-gluconate [extracellular space] <=> 2-Dehydro-3-deoxy-D-gluconate [periplasm] | several | - | k141_11_123 or k141_278_264 or k141_401_161 or k141_401_289 or k141_77_266 | -
DGMP transport via diffusion (extracellular to periplasm) | DGMP [extracellular space] <=> DGMP [periplasm] | several | - | k141_11_123 or k141_278_264 or k141_401_161 or k141_401_289 or k141_77_266 | -
Deoxyguanosine transport via diffusion (extracellular to periplasm) | Deoxyguanosine [extracellular space] <=> Deoxyguanosine [periplasm] | several | - | k141_11_123 or k141_278_264 or k141_401_161 or k141_401_289 or k141_77_266 | -
Dihydroxyacetone transport via diffusion (extracellular to periplasm) | Dihydroxyacetone [extracellular space] <=> Dihydroxyacetone [periplasm] | several | - | k141_11_123 or k141_278_264 or k141_401_161 or k141_401_289 or k141_77_266 | -
DIMP transport via diffusion (extracellular to periplasm) | DIMP C10H12N4O7P [extracellular space] <=> DIMP C10H12N4O7P [periplasm] | several | - | k141_11_123 or k141_278_264 or k141_401_161 or k141_401_289 or k141_77_266 | -
Deoxyinosine transport via diffusion (extracellular to periplasm) | Deoxyinosine [extracellular space] <=> Deoxyinosine [periplasm] | several | - | k141_11_123 or k141_278_264 or k141_401_161 or k141_401_289 or k141_77_266 | -
Dimethyl sulfoxide transport via diffusion (extracellular to periplasm) | Dimethyl sulfoxide [extracellular space] <=> Dimethyl sulfoxide [periplasm] | several | - | k141_11_123 or k141_278_264 or k141_401_161 or k141_401_289 or k141_77_266 | -
Dimethyl sulfide transport via diffusion (extracellular to periplasm) | Dimethyl sulfide [extracellular space] <=> Dimethyl sulfide [periplasm] | several | - | k141_11_123 or k141_278_264 or k141_401_161 or k141_401_289 or k141_77_266 | -
Dopamine transport via diffusion (extracellular to periplasm) | Dopamine [extracellular space] <=> Dopamine [periplasm] | several | - | k141_11_123 or k141_278_264 or k141_401_161 or k141_401_289 or k141_77_266 | -
Doxorubicin transport via diffusion (extracellular to periplasm) | Doxorubicin [extracellular space] <=> Doxorubicin [periplasm] | several | - | k141_11_123 or k141_401_161 or k141_401_289 or k141_77_266 | -
Deoxyribose transport via diffusion extracellular to periplasm | Deoxyribose [extracellular space] <=> Deoxyribose [periplasm] | several | - | k141_11_123 or k141_401_161 or k141_401_289 or k141_77_266 | -
D-serine transport via diffusion (extracellular to periplasm) | D-Serine [extracellular space] <=> D-Serine [periplasm] | several | - | k141_11_123 or k141_278_264 or k141_401_161 or k141_401_289 or k141_77_266 | -
DTMP transport via diffusion (extracellular to periplasm) | DTMP [extracellular space] <=> DTMP [periplasm] | several | - | k141_11_123 or k141_278_264 or k141_401_161 or k141_401_289 or k141_77_266 | -
DUMP transport via diffusion (extracellular to periplasm) | DUMP [extracellular space] <=> DUMP [periplasm] | several | - | k141_11_123 or k141_278_264 or k141_401_161 or k141_401_289 or k141_77_266 | -
D-lactate transport via diffusion (extracellular to periplasm) | D-Lactate [extracellular space] <=> D-Lactate [periplasm] | several | - | k141_11_123 or k141_278_264 or k141_401_161 or k141_401_289 or k141_77_266 | -
Ethanolamine transport via diffusion (extracellular) | Ethanolamine [extracellular space] <=> Ethanolamine [periplasm] | several | - | k141_11_123 or k141_278_264 or k141_401_161 or k141_401_289 or k141_77_266 | -
Ethanesulfonate transport via diffusion (extracellular to periplasm) | Ethanesulfonate [extracellular space] <=> Ethanesulfonate [periplasm] | several | - | k141_11_123 or k141_278_264 or k141_401_161 or k141_401_289 or k141_77_266 | -
Ethanol transport via diffusion (extracellular to periplasm) | Ethanol [extracellular space] <=> Ethanol [periplasm] | several | - | k141_11_123 or k141_278_264 or k141_401_161 or k141_401_289 or k141_77_266 | -
Fructose 6-phosphate transport via diffusion (extracellular to periplasm) | D-Fructose 6-phosphate [extracellular space] <=> D-Fructose 6-phosphate [periplasm] | several | - | k141_11_123 or k141_278_264 or k141_401_161 or k141_401_289 or k141_77_266 | -
Formaldehyde transport via diffusion (extracellular to periplasm) | Formaldehyde [extracellular space] <=> Formaldehyde [periplasm] | several | - | k141_11_123 or k141_278_264 or k141_401_161 or k141_401_289 or k141_77_266 | -
Iron (II) transport via diffusion (extracellular to periplasm) | Fe2+ [extracellular space] <=> Fe2+ [periplasm] | several | - | k141_11_123 or k141_278_264 or k141_401_161 or k141_401_289 or k141_56_112 or k141_77_266 | -
Iron (III) transport via diffusion (extracellular to periplasm) | Iron (Fe3+) [extracellular space] <=> Iron (Fe3+) [periplasm] | several | - | k141_11_123 or k141_278_264 or k141_401_161 or k141_401_289 or k141_77_266 | -
Formamide transport via diffusion extracellular to periplasm | Formamide [extracellular space] <=> Formamide [periplasm] | several | - | k141_11_123 or k141_401_161 or k141_401_289 or k141_77_266 | -
Formate transport via diffusion (extracellular to periplasm) | Formate [extracellular space] <=> Formate [periplasm] | several | - | k141_11_123 or k141_278_264 or k141_401_161 or k141_401_289 or k141_77_266 | -
Fructoselysine transporter via diffusion (extracellular) | Fructoselysine [extracellular space] <=> Fructoselysine [periplasm] | several | - | k141_11_123 or k141_278_264 or k141_401_161 or k141_401_289 or k141_77_266 | -
D-fructuronate transport via diffusion (extracellular) | D-Fructuronate [extracellular space] <=> D-Fructuronate [periplasm] | several | - | k141_11_123 or k141_278_264 or k141_401_161 or k141_401_289 or k141_77_266 | -
D-fructose transport via diffusion (extracellular to periplasm) | D-Fructose [extracellular space] <=> D-Fructose [periplasm] | several | - | k141_11_123 or k141_278_264 or k141_401_161 or k141_401_289 or k141_77_266 | -
L-fucose transport via diffusion (extracellular to periplasm) | L-Fucose [extracellular space] <=> L-Fucose [periplasm] | several | - | k141_11_123 or k141_278_264 or k141_401_161 or k141_401_289 or k141_77_266 | -
Fumarate transport via diffusion (extracellular to periplasm) | Fumarate [extracellular space] <=> Fumarate [periplasm] | several | - | k141_11_123 or k141_278_264 or k141_401_161 or k141_401_289 or k141_77_266 | -
Fusidic acid transport via diffusion (extracellular to periplasm) | Fusidic acid [extracellular space] <=> Fusidic acid [periplasm] | several | - | k141_11_123 or k141_401_161 or k141_401_289 or k141_77_266 | -
D-glucose 1-phosphate transport via diffusion | D-Glucose 1-phosphate [extracellular space] <=> D-Glucose 1-phosphate [periplasm] | several | - | k141_11_123 or k141_278_264 or k141_401_161 or k141_401_289 or k141_77_266 | -
Glycero-3-phosphocholine transport via diffusion (extracellular to periplasm) | Sn-Glycero-3-phosphocholine [extracellular space] <=> Sn-Glycero-3-phosphocholine [periplasm] | several | - | k141_11_123 or k141_278_264 or k141_401_161 or k141_401_289 or k141_77_266 | -
Glycero-3-phosphoethanolamine transport via diffusion (extracellular to periplasm) | Sn-Glycero-3-phosphoethanolamine [extracellular space] <=> Sn-Glycero-3-phosphoethanolamine [periplasm] | several | - | k141_11_123 or k141_278_264 or k141_401_161 or k141_401_289 or k141_77_266 | -
Glycerophoglycerol transport via diffusion (extracellular to periplasm) | Glycerophosphoglycerol [extracellular space] <=> Glycerophosphoglycerol [periplasm] | several | - | k141_11_123 or k141_278_264 or k141_401_161 or k141_401_289 or k141_77_266 | -
Glycero-3-phospho-1-inositol transport via diffusion (extracellular to periplasm) | Sn-Glycero-3-phospho-1-inositol [extracellular space] <=> Sn-Glycero-3-phospho-1-inositol [periplasm] | several | - | k141_11_123 or k141_278_264 or k141_401_161 or k141_401_289 or k141_77_266 | -
Glycerophosphserine transport via diffusion (extracellular to periplasm) | Glycerophosphoserine [extracellular space] <=> Glycerophosphoserine [periplasm] | several | - | k141_11_123 or k141_278_264 or k141_401_161 or k141_401_289 or k141_77_266 | -
Glucose 6-phosphate transport via diffusion (extracellular to periplasm) | D-Glucose 6-phosphate [extracellular space] <=> D-Glucose 6-phosphate [periplasm] | several | - | k141_11_123 or k141_278_264 or k141_401_161 or k141_401_289 or k141_77_266 | -
D-galactose 1-phosphate transport via diffusion (extracellular to periplasm) | Alpha-D-Galactose 1-phosphate [extracellular space] <=> Alpha-D-Galactose 1-phosphate [periplasm] | several | - | k141_11_123 or k141_278_264 or k141_401_161 or k141_401_289 or k141_77_266 | -
D Galactosamine transport transport via diffusion extracellular to periplasm | D Galactosamine C6H13NO5 [extracellular space] <=> D Galactosamine C6H13NO5 [periplasm] | several | - | k141_11_123 or k141_401_161 or k141_401_289 or k141_77_266 | -
Beta D-galactose transport via diffusion (extracellular to periplasm) | Beta D-Galactose [extracellular space] <=> Beta D-Galactose [periplasm] | several | - | k141_11_123 or k141_278_264 or k141_401_161 or k141_401_289 or k141_77_266 | -
L-galactonate transport via diffusion (extracellular to periplasm) | L-Galactonate [extracellular space] <=> L-Galactonate [periplasm] | several | - | k141_11_123 or k141_278_264 or k141_401_161 or k141_401_289 or k141_77_266 | -
D-galactonate transport via diffusion (extracellular to periplasm) | D-Galactonate [extracellular space] <=> D-Galactonate [periplasm] | several | - | k141_11_123 or k141_278_264 or k141_401_161 or k141_401_289 or k141_77_266 | -
D-galactarte transport via diffusion (extracellular to periplasm) | D-Galactarate [extracellular space] <=> D-Galactarate [periplasm] | several | - | k141_11_123 or k141_278_264 or k141_401_161 or k141_401_289 or k141_77_266 | -
Galactitol transport via diffusion (extracellular to periplasm) | Galactitol [extracellular space] <=> Galactitol [periplasm] | several | - | k141_11_123 or k141_278_264 or k141_401_161 or k141_401_289 or k141_77_266 | -
D-galacturonate transport via diffusion (extracellular to periplasm) | D-Galacturonate [extracellular space] <=> D-Galacturonate [periplasm] | several | - | k141_11_123 or k141_278_264 or k141_401_161 or k141_401_289 or k141_77_266 | -
D-galactose transport via diffusion (extracellular to periplasm) | D-Galactose [extracellular space] <=> D-Galactose [periplasm] | several | - | k141_11_123 or k141_278_264 or k141_401_161 or k141_401_289 or k141_77_266 | -
D-glucosamine 6-phosphate transport via diffusion (extracellular to periplasm) | D-Glucosamine 6-phosphate [extracellular space] <=> D-Glucosamine 6-phosphate [periplasm] | several | - | k141_11_123 or k141_278_264 or k141_401_161 or k141_401_289 or k141_77_266 | -
D-glucosamine transport via diffusion (extracellular to periplasm) | D-Glucosamine [extracellular space] <=> D-Glucosamine [periplasm] | several | - | k141_11_123 or k141_278_264 or k141_401_161 or k141_401_289 or k141_77_266 | -
Gamma-butyrobetaine transport via diffusion (extracellular to periplasm) | Gamma-butyrobetaine [extracellular space] <=> Gamma-butyrobetaine [periplasm] | several | - | k141_11_123 or k141_401_161 or k141_401_289 or k141_77_266 | -
GDP transport via diffusion (extracellular to periplasm) | GDP [extracellular space] <=> GDP [periplasm] | several | - | k141_11_123 or k141_278_264 or k141_401_161 or k141_401_289 or k141_77_266 | -
D-gluconate transport via diffusion (extracellular to periplasm) | D-Gluconate [extracellular space] <=> D-Gluconate [periplasm] | several | - | k141_11_123 or k141_278_264 or k141_401_161 or k141_401_289 or k141_77_266 | -
D-glucarate transport via diffusion (extracellular to periplasm) | D-Glucarate [extracellular space] <=> D-Glucarate [periplasm] | several | - | k141_11_123 or k141_278_264 or k141_401_161 or k141_401_289 or k141_77_266 | -
D-glucuronate 1-phosphate transport via diffusion (extracellular to periplasm) | D-Glucuronate 1-phosphate [extracellular space] <=> D-Glucuronate 1-phosphate [periplasm] | several | - | k141_11_123 or k141_278_264 or k141_401_161 or k141_401_289 or k141_77_266 | -
D-glucuronat transport via diffusion (extracellular to periplasm) | D-Glucuronate [extracellular space] <=> D-Glucuronate [periplasm] | several | - | k141_11_123 or k141_278_264 or k141_401_161 or k141_401_289 or k141_77_266 | -
Glucose transport via diffusion (extracellular to periplasm) | D-Glucose [extracellular space] <=> D-Glucose [periplasm] | several | - | k141_11_123 or k141_401_161 or k141_401_289 or k141_77_266 | -
L-glutamine transport via diffusion (extracellular to periplasm) | L-Glutamine [extracellular space] <=> L-Glutamine [periplasm] | several | - | k141_11_123 or k141_278_264 or k141_401_161 or k141_401_289 or k141_77_266 | -
L-glutamate transport via diffusion (extracellular to periplasm) | L-Glutamate [extracellular space] <=> L-Glutamate [periplasm] | several | - | k141_11_123 or k141_278_264 or k141_401_161 or k141_401_289 or k141_77_266 | -
Glyceraldehyde transport via diffusion (extracellular to periplasm) | D-Glyceraldehyde [extracellular space] <=> D-Glyceraldehyde [periplasm] | several | - | k141_11_123 or k141_278_264 or k141_401_161 or k141_401_289 or k141_77_266 | -

Subsystem: Transport, Outer Membrane Porin